One subsystem of PlantCoreMetabolism v2.0.0 (sshameer/Sorghum), a genome-scale metabolic model of an organism or community that the file does not name: 5 reactions.

reaction | equation | compartment | EC | gene rule | PMID
TYROSINE-AMINOTRANSFERASE-RXN:Tyrosine aminotransferase | L-Tyrosine + 2-KETOGLUTARATE <=> 0.47 P-HYDROXY-PHENYLPYRUVATE + 0.53 H+ + L-Glutamate + 0.53 P-HYDROXY-PHENYLPYRUVATE | cytoplasm | 2.6.1.5 | - | -
4-HYDROXYPHENYLPYRUVATE-DIOXYGENASE-RXN:NIL | 0.47 P-HYDROXY-PHENYLPYRUVATE + OXYGEN-MOLECULE + 0.53 P-HYDROXY-PHENYLPYRUVATE => 0.08 HOMOGENTISATE + 0.39 H+ + 0.92 Homogentisate + CARBON-DIOXIDE | cytoplasm | 1.13.11.27 | - | -
HOMOGENTISATE-12-DIOXYGENASE-RXN:Homogentisate 1,2-dioxygenase | 0.08 HOMOGENTISATE + OXYGEN-MOLECULE + 0.92 Homogentisate => 0.08 H+ + 4-MALEYL-ACETOACETATE | cytoplasm | 1.13.11.5 | - | -
MALEYLACETOACETATE-ISOMERASE-RXN:Maleylacetoacetate isomerase | 4-MALEYL-ACETOACETATE => 4-FUMARYL-ACETOACETATE | cytoplasm | 5.2.1.2 | - | -
FUMARYLACETOACETASE-RXN:Fumarylacetoacetase | H2O + 4-FUMARYL-ACETOACETATE => H+ + ACETOACETATE + Fumarate | cytoplasm | 3.7.1.2 | - | -

Subsystem: tyrosinedegradationI